One subsystem of AGORA2 Staphylococcus aureus subsp aureus VRS1, a genome-scale metabolic model of Staphylococcus aureus subsp aureus VRS1, version 2.01: 9 reactions and 14 genes.

1. Acetyl Coenzyme A C-Acetyltransferase, EC 2.3.1.9
   2 Acetyl-CoA <-> Acetoacetyl-CoA + CoA  (cytosol)
   Genes: (MQA_RS12950 or MQA_RS06500 or MQA_RS07120) or (MQA_RS07120 or MQA_RS12950)

2. anthranilate synthase, EC 4.1.3.27
   chorismate + L-glutamine -> anthranilate + L-glutamate + H+ + Pyruvate  (cytosol)
   Genes: 1116214.3.1238_1.peg or 1116214.3.1239_2.peg

3. anthranilate phosphoribosyltransferase, EC 2.4.2.18
   anthranilate + 5-Phospho-alpha-D-ribose 1-diphosphate -> Diphosphate + N-(5-Phospho-D-ribosyl)anthranilate  (cytosol)
   Genes: 1116214.3.1240_5.peg

4. phosphoribosylanthranilate isomerase, EC 5.3.1.24
   N-(5-Phospho-D-ribosyl)anthranilate <-> 1-(2-Carboxyphenylamino)-1-deoxy-D-ribulose 5-phosphate  (cytosol)
   Genes: 1116214.3.1242_6.peg

5. indole-3-glycerol-phosphate synthase, EC 4.1.1.48
   1-(2-Carboxyphenylamino)-1-deoxy-D-ribulose 5-phosphate + H+ -> C-(3-Indolyl)-glycerol 3-phosphate + CO2 + H2O  (cytosol)
   Genes: 1116214.3.1241_9.peg

6. tryptophan synthase (indoleglycerol phosphate), EC 4.2.1.20
   C-(3-Indolyl)-glycerol 3-phosphate + L-serine -> Glyceraldehyde 3-phosphate + H2O + L-tryptophan  (cytosol)
   Genes: 1116214.3.1243_11.peg or 1116214.3.1244_10.peg

7. (1S,2R)-1-C-(indol-3-yl)glycerol 3-phosphate, EC 4.2.1.20
   C-(3-Indolyl)-glycerol 3-phosphate <-> Glyceraldehyde 3-phosphate + Indole  (cytosol)
   Genes: MQA_RS11775 and MQA_RS11780

8. tryptophan synthase (indole), EC 4.2.1.122, 4.2.1.20
   Indole + L-serine -> H2O + L-tryptophan  (cytosol)
   Genes: MQA_RS11775 and MQA_RS11780

9. anthranilate synthase 2, EC 4.1.3.27
   chorismate + Ammonium -> anthranilate + H2O + H+ + Pyruvate  (cytosol)
   Genes: MQA_RS11750 and MQA_RS11755

Genes: MQA_RS12950, MQA_RS06500, MQA_RS07120, 1116214.3.1240_5.peg, 1116214.3.1238_1.peg, 1116214.3.1239_2.peg, MQA_RS11750, MQA_RS11755, 1116214.3.1241_9.peg, 1116214.3.1242_6.peg, 1116214.3.1243_11.peg, 1116214.3.1244_10.peg, MQA_RS11775, MQA_RS11780

Subsystem: Tryptophan metabolism